AGORA2 Chlorobium phaeobacteroides DSM 266: Nucleotide interconversion
Organism: Chlorobium phaeobacteroides DSM 266
37 reactions and 13 genes.

1. Adenylate Kinase, EC 2.7.4.3
   AMP + ATP <-> 2 ADP  (cytosol)
   Genes: CPHA266_RS07940
   Rhea 12976; KEGG R00127; MetaNetX MNXR95450

2. adenylate kinase (Inorganic triphosphate), EC 2.7.4.3
   AMP + triphosphate(5-) <-> ADP + Diphosphate  (cytosol)
   Genes: CPHA266_RS07940
   MetaNetX MNXR480

3. Adenylate Cyclase, EC 4.6.1.1
   ATP -> 3,5-cyclic AMP(1-) + Diphosphate  (cytosol)
   Genes: CPHA266_RS06895 or CPHA266_RS06895
   Rhea 15392; KEGG R00089; MetaNetX MNXR95444

4. Adenosine Kinase, EC 2.7.1.20, 2.7.1.74
   Adenosine + ATP -> ADP + AMP + H+  (cytosol)
   Rhea 20827; KEGG R00185; MetaNetX MNXR95456

5. ADPribose Diphosphatase, EC 3.6.1.13
   ADPribose + H2O -> AMP + 2 H+ + alpha-D-Ribose 5-phosphate  (cytosol)
   Genes: CPHA266_RS08690
   MetaNetX MNXR95480

6. Adenylosuccinate Synthase, EC 6.3.4.4
   L-aspartate + GTP + IMP -> N6-(1,2-Dicarboxyethyl)-AMP + GDP + 2 H+ + phosphate  (cytosol)
   Genes: CPHA266_RS12380
   Rhea 15756; KEGG R01135; MetaNetX MNXR95495

7. 3, 5-Bisphosphate Nucleotidase, EC 3.1.3.7, 3.1.3.97
   H2O + adenosine 3,5-bismonophosphate(4-) -> AMP + phosphate  (cytosol)
   Rhea 10043; KEGG R00188; MetaNetX MNXR96321

8. Cytidylate Kinase (CMP), EC 2.7.4.14, 2.7.4.25
   ATP + CMP <-> ADP + CDP  (cytosol)
   Genes: CPHA266_RS02165
   Rhea 11603; KEGG R00512; MetaNetX MNXR97047

9. Nucleoside-Diphosphate Kinase (ATP:CDP), EC 2.7.4.6
   ATP + CDP <-> ADP + CTP  (cytosol)
   Genes: CPHA266_RS12270
   Rhea 25240; KEGG R00570; MetaNetX MNXR101936

10. ribonucleoside-triphosphate reductase (CTP), EC 1.17.4.2
   CTP + Reduced thioredoxin -> dCTP + H2O + Oxidized thioredoxin  (cytosol)
   KEGG R02022; MetaNetX MNXR104076

11. Nucleoside-Diphosphate Kinase (ATP:dCDP), EC 2.7.4.6
   ATP + dCDP <-> ADP + dCTP  (cytosol)
   Genes: CPHA266_RS12270
   Rhea 27681; KEGG R02326; MetaNetX MNXR101939

12. Cytidylate Kinase (dCMP), EC 2.7.4.13, 2.7.4.14, 2.7.4.25
   ATP + dCMP <-> ADP + dCDP  (cytosol)
   Genes: CPHA266_RS02165
   Rhea 25097; KEGG R01665; MetaNetX MNXR97053

13. DTMP Kinase, EC 2.7.4.12, 2.7.4.13, 2.7.4.9
   ATP + dTMP -> ADP + dTDP  (cytosol)
   Genes: CPHA266_RS08485
   Rhea 13520; KEGG R02094; MetaNetX MNXR97804

14. Nucleoside-Diphosphate Kinase (ATP:dTDP), EC 2.7.4.6
   ATP + dTDP <-> ADP + dTTP  (cytosol)
   Genes: CPHA266_RS12270
   Rhea 27685; KEGG R02093; MetaNetX MNXR101937

15. Deoxyuridine Phosphorylase, EC 2.4.2.1, 2.4.2.2, 2.4.2.3, 2.4.2.4
   Deoxyuridine + phosphate <-> 2-Deoxy-D-ribose 1-phosphate + uracil  (cytosol)
   Genes: CPHA266_RS03655
   Rhea 22827; KEGG R02484; MetaNetX MNXR97818

16. IMP Dehydrogenase, EC 1.1.1.205
   H2O + IMP + NAD+ -> H+ + NADH + Xanthosine 5-phosphate  (cytosol)
   Genes: CPHA266_RS08435
   Rhea 11711; KEGG R01130; MetaNetX MNXR100830

17. GMP Synthase, EC 6.3.5.2
   ATP + L-glutamine + H2O + Xanthosine 5-phosphate -> AMP + L-glutamate + GMP + 2 H+ + Diphosphate  (cytosol)
   Rhea 11683; KEGG R01231; MetaNetX MNXR100384

18. Guanylate Kinase (GMP:ATP), EC 2.7.4.8
   ATP + GMP <-> ADP + GDP  (cytosol)
   Genes: CPHA266_RS01930
   Rhea 20783; KEGG R00332; MetaNetX MNXR100144

19. guanylate kinase (GMPdATP), EC 2.7.4.8
   dATP + GMP <-> dADP + GDP  (cytosol)
   Genes: CPHA266_RS01930
   MetaNetX MNXR69139

20. Nucleoside-Diphosphate Kinase (ATP:dADP), EC 2.7.4.6
   ATP + dADP <-> ADP + dATP  (cytosol)
   Genes: CPHA266_RS12270
   Rhea 27677; KEGG R01137; MetaNetX MNXR101940

21. ATP:AMP Phosphotransferase Ec:2.7.4.11
   ATP + dAMP(2-) <-> ADP + dADP  (cytosol)
   Genes: CPHA266_RS07940
   MetaNetX MNXR68634

22. Nucleoside-Diphosphate Kinase (ATP:GDP), EC 2.7.4.6
   ATP + GDP <-> ADP + GTP  (cytosol)
   Genes: CPHA266_RS12270
   Rhea 27689; KEGG R00330; MetaNetX MNXR96119

23. Nucleoside-Diphosphate Kinase (ATP:UDP), EC 2.7.4.6
   ATP + UDP <-> ADP + UTP  (cytosol)
   Genes: CPHA266_RS12270
   Rhea 25101; KEGG R00156; MetaNetX MNXR101935

24. CTP Synthase (NH3), EC 6.3.4.2
   ATP + Ammonium + UTP -> ADP + CTP + 2 H+ + phosphate  (cytosol)
   Genes: CPHA266_RS13800
   Rhea 16600; KEGG R00571; MetaNetX MNXR96944

25. Nucleoside-Diphosphate Kinase (ATP:dUDP), EC 2.7.4.6
   ATP + dUDP <-> ADP + dUTP  (cytosol)
   Genes: CPHA266_RS12270
   Rhea 28585; KEGG R02331; MetaNetX MNXR101938

26. 5-Nucleotidase (dAMP), EC 3.1.3.5, 3.1.3.89
   dAMP(2-) + H2O -> 2-deoxyadenosine + phosphate  (cytosol)
   Rhea 29374; KEGG R02088; MetaNetX MNXR102036

27. Deoxyadenosine Deaminase, EC 3.5.4.4
   2-deoxyadenosine + H2O + H+ -> Deoxyinosine + Ammonium  (cytosol)
   Genes: CPHA266_RS09930
   Rhea 28193; KEGG R02556; MetaNetX MNXR97076

28. guanosine-3,5-bis(diphosphate) 3-diphosphatase, EC 3.1.7.2
   H2O + Guanosine 3,5-bis(diphosphate) -> GDP + Diphosphate  (cytosol)
   Genes: CPHA266_RS10500
   MetaNetX MNXR69771

29. Purine-Nucleoside Phosphorylase (Adenosine), EC 2.4.2.1
   Adenosine + phosphate <-> Adenine + alpha-D-Ribose 1-phosphate  (cytosol)
   Genes: CPHA266_RS03655
   Rhea 27645; KEGG R01561; MetaNetX MNXR103343

30. Purine-Nucleoside Phosphorylase (Xanthosine), EC 2.4.2.-, 2.4.2.1
   phosphate + xanthosine <-> alpha-D-Ribose 1-phosphate + Xanthine  (cytosol)
   Genes: CPHA266_RS03655
   Rhea 27641; KEGG R02297; MetaNetX MNXR103349

31. ribonucleoside-triphosphate reductase (ATP), EC 1.17.4.2
   ATP + Reduced thioredoxin -> dATP + H2O + Oxidized thioredoxin  (cytosol)
   KEGG R02014; MetaNetX MNXR104070

32. UMP Kinase, EC 2.7.4.14, 2.7.4.22, 2.7.4.4
   ATP + UMP <-> ADP + UDP  (cytosol)
   KEGG R00158; MetaNetX MNXR105118

33. ATP:Deoxyguanosine 5-Phosphotransferase, EC 2.7.1.113
   ATP + Deoxyguanosine -> ADP + dGMP + H+  (cytosol)
   MetaNetX MNXR1527

34. Deoxyguanylate Kinase (dGMP:ATP), EC 2.7.4.12, 2.7.4.13, 2.7.4.8
   ATP + dGMP <-> ADP + dGDP  (cytosol)
   Genes: CPHA266_RS01930
   Rhea 12700; KEGG R02090; MetaNetX MNXR97320

35. Nucleoside-Diphosphate Kinase (ATP:dGDP), EC 2.7.4.6
   ATP + dGDP <-> ADP + dGTP  (cytosol)
   Genes: CPHA266_RS12270
   Rhea 27693; KEGG R01857; MetaNetX MNXR96118

36. ITPcytidine 5-phosphotransferase, EC 2.7.4.14
   Cytidine + ITP(3-) -> CMP + H+ + IDP(3-)  (cytosol)
   Genes: CPHA266_RS02165
   MetaNetX MNXR73711

37. Nucleoside-Diphosphate Kinase (ATP:IDP), EC 2.7.4.6
   ATP + IDP(3-) <-> ADP + ITP(3-)  (cytosol)
   Genes: CPHA266_RS12270
   Rhea 30350; KEGG R00722; MetaNetX MNXR101941

Genes: CPHA266_RS07940, CPHA266_RS06895, CPHA266_RS08690, CPHA266_RS12380, CPHA266_RS13800, CPHA266_RS02165, CPHA266_RS09930, CPHA266_RS01930, CPHA266_RS08485, CPHA266_RS03655, CPHA266_RS08435, CPHA266_RS12270, CPHA266_RS10500